Pathway: Butanoate metabolism - Sphingorhabdus sp. SMR4y
KEGG pathway sfla00650
Organism: Sphingorhabdus sp. SMR4y (Prokaryotes > Bacteria > Alphaproteobacteria > Sphingorhabdus)
The steps and any description are KEGG's general ones. This genome's genes are matched to them by orthology.
Class: Metabolism > Carbohydrate metabolism

[Ketone body biosynthesis, acetyl-CoA => acetoacetate/3-hydroxybutyrate/acetone (module M00088, partly present)]
Step 1: Acetyl-CoA <=> Acetoacetyl-CoA. 2 Acetyl-CoA <=> CoA + Acetoacetyl-CoA (R00238, EC 2.3.1.9). Catalysed by acetyl-CoA C-acetyltransferase: thlA (SPHFLASMR4Y_00673), fadA (SPHFLASMR4Y_02322), SPHFLASMR4Y_02685.
Step 2: Acetoacetyl-CoA + Acetyl-CoA => (S)-3-Hydroxy-3-methylglutaryl-CoA. Reaction R01978. No gene is listed for this step.
Step 3: (S)-3-Hydroxy-3-methylglutaryl-CoA => Acetoacetate + Acetyl-CoA. (S)-3-Hydroxy-3-methylglutaryl-CoA <=> Acetyl-CoA + Acetoacetate (R01360, EC 4.1.3.4). Catalysed by hydroxymethylglutaryl-CoA lyase: yngG (SPHFLASMR4Y_02105), ccl (SPHFLASMR4Y_02345).
Step 4: Acetoacetate <=> (R)-3-Hydroxybutanoate. (R)-3-Hydroxybutanoate + NAD+ <=> Acetoacetate + NADH + H+ (R01361, EC 1.1.1.30). Catalysed by 3-hydroxybutyrate dehydrogenase: benD (SPHFLASMR4Y_00004), benD (SPHFLASMR4Y_00619).
Step 5: From the product of step 3: Acetoacetate => Acetone. Reaction R01366. No gene is listed for this step.

[Further reactions]
Succinate semialdehyde => Succinate. Succinate semialdehyde + NAD+ + H2O <=> Succinate + NADH + H+ (R00713, EC 1.2.1.16). Catalysed by succinate-semialdehyde dehydrogenase / glutarate-semialdehyde dehydrogenase: gabD (SPHFLASMR4Y_00950), gabD (SPHFLASMR4Y_01378), gabD (SPHFLASMR4Y_03062).
Succinate semialdehyde => Succinate. Succinate semialdehyde + NADP+ + H2O <=> Succinate + NADPH + H+ (R00714, EC 1.2.1.16, 1.2.1.79). Catalysed by succinate-semialdehyde dehydrogenase / glutarate-semialdehyde dehydrogenase: gabD.
Acetoacetate <=> Acetoacetyl-CoA. Succinyl-CoA + Acetoacetate <=> Succinate + Acetoacetyl-CoA (R00410, EC 2.8.3.5). Catalysed by 3-oxoacid CoA-transferase subunit A: scoA (SPHFLASMR4Y_01961); 3-oxoacid CoA-transferase subunit B: scoB (SPHFLASMR4Y_01959).
Methyl acetate => Methanol. Methyl acetate + H2O <=> Acetate + Methanol (R10705, EC 3.1.1.114). Catalysed by methyl acetate hydrolase: estB (SPHFLASMR4Y_01383).
Succinate <=> Fumarate. Quinone + Succinate <=> Hydroquinone + Fumarate (R02164, EC 1.3.5.1). Catalysed by succinate dehydrogenase flavoprotein subunit: sdhA (SPHFLASMR4Y_00612); succinate dehydrogenase iron-sulfur subunit: sdhB (SPHFLASMR4Y_02198); succinate dehydrogenase cytochrome b subunit: SPHFLASMR4Y_00610; succinate dehydrogenase membrane anchor subunit: SPHFLASMR4Y_00611.
Pyruvate => (S)-2-Acetolactate. (S)-2-Acetolactate + CO2 <=> 2 Pyruvate (R00226, EC 2.2.1.6). Catalysed by acetolactate synthase I/II/III large subunit: alsS (SPHFLASMR4Y_00011), ilvI (SPHFLASMR4Y_00911), ilvB (SPHFLASMR4Y_02970), ilvI (SPHFLASMR4Y_03061); acetolactate synthase I/III small subunit: ilvH (SPHFLASMR4Y_00912).
(R)-Acetoin <=> (R,R)-Butane-2,3-diol. (R,R)-Butane-2,3-diol + NAD+ <=> (R)-Acetoin + NADH + H+ (R02946, EC 1.1.1.4). Catalysed by meso-butanediol dehydrogenase / (S,S)-butanediol dehydrogenase / diacetyl reductase: benD (SPHFLASMR4Y_02140).
Diacetyl => (R)-Acetoin. (R)-Acetoin + NAD+ <=> Diacetyl + NADH + H+ (R02855, EC 1.1.1.303). Catalysed by meso-butanediol dehydrogenase / (S,S)-butanediol dehydrogenase / diacetyl reductase: benD.
Diacetyl => (S)-Acetoin. Diacetyl + NADH + H+ <=> (S)-Acetoin + NAD+ (R09078, EC 1.1.1.304). Catalysed by meso-butanediol dehydrogenase / (S,S)-butanediol dehydrogenase / diacetyl reductase: benD.
(S)-Acetoin <=> (S,S)-Butane-2,3-diol. (S,S)-Butane-2,3-diol + NAD+ <=> (S)-Acetoin + NADH + H+ (R03707, EC 1.1.1.76). Catalysed by meso-butanediol dehydrogenase / (S,S)-butanediol dehydrogenase / diacetyl reductase: benD.
Pyruvate => Acetyl-CoA. 2 Reduced ferredoxin + Acetyl-CoA + CO2 + 2 H+ <=> 2 Oxidized ferredoxin + Pyruvate + CoA (R01196, EC 1.2.7.11). Catalysed by 2-oxoglutarate/2-oxoacid ferredoxin oxidoreductase subunit alpha: korA (SPHFLASMR4Y_01238); 2-oxoglutarate/2-oxoacid ferredoxin oxidoreductase subunit beta: korB (SPHFLASMR4Y_01237).
Butanal => Butanoyl-CoA. Butanal + CoA + NAD+ <=> Butanoyl-CoA + NADH + H+ (R01172, EC 1.2.1.10, 1.2.1.87). Catalysed by acetaldehyde/propanal dehydrogenase: bphJ (SPHFLASMR4Y_02367).
Crotonoyl-CoA <=> (S)-3-Hydroxybutanoyl-CoA. (S)-3-Hydroxybutanoyl-CoA <=> Crotonoyl-CoA + H2O (R03026, EC 4.2.1.150, 4.2.1.17). Catalysed by enoyl-CoA hydratase: echA8 (SPHFLASMR4Y_00126); short-chain-enoyl-CoA hydratase: echA8 (SPHFLASMR4Y_00343); 3-hydroxyacyl-CoA dehydrogenase / enoyl-CoA hydratase / 3-hydroxybutyryl-CoA epimerase: fadJ (SPHFLASMR4Y_02321).
(S)-3-Hydroxybutanoyl-CoA <=> Acetoacetyl-CoA. (S)-3-Hydroxybutanoyl-CoA + NAD+ <=> Acetoacetyl-CoA + NADH + H+ (R01975, EC 1.1.1.35). Catalysed by 3-hydroxyacyl-CoA dehydrogenase / enoyl-CoA hydratase / 3-hydroxybutyryl-CoA epimerase: fadJ; 3-hydroxyacyl-CoA dehydrogenase: fadB (SPHFLASMR4Y_00794).
(S)-3-Hydroxybutanoyl-CoA <=> Acetoacetyl-CoA. (S)-3-Hydroxybutanoyl-CoA + NADP+ <=> Acetoacetyl-CoA + NADPH + H+ (R01976, EC 1.1.1.157). Catalysed by 3-hydroxybutyryl-CoA dehydrogenase: hbd (SPHFLASMR4Y_01848).
(S)-3-Hydroxybutanoyl-CoA <=> (R)-3-Hydroxybutanoyl-CoA (R03276, EC 5.1.2.3). Catalysed by 3-hydroxyacyl-CoA dehydrogenase / enoyl-CoA hydratase / 3-hydroxybutyryl-CoA epimerase: fadJ.
Maleic acid <=> Fumarate (R01087, EC 5.2.1.1). Catalysed by maleate isomerase: maiA (SPHFLASMR4Y_02621).
meso-2,3-Butanediol <=> (R)-Acetoin. meso-2,3-Butanediol + NAD+ <=> (R)-Acetoin + NADH + H+ (R10505, EC 1.1.1.-). Catalysed by meso-butanediol dehydrogenase / (S,S)-butanediol dehydrogenase / diacetyl reductase: benD.
